One subsystem of Model Exported from COBRA Toolbox (hongzhonglu/yeast_GEM_multi_omics_analysis), a genome-scale metabolic model of Saccharomyces cerevisiae S288C: 18 reactions and 25 genes.

1. alpha 1,2-mannosyltransferase
   beta-D-mannosyldiacetylchitobiosyldiphosphodolichol + GDP-alpha-D-mannose + H+ -> alpha-D-mannosyl-beta-D-mannosyldiacetylchitobiosyldiphosphodolichol + GDP  (cytoplasm)
   Genes: KTR4 [YBR199W] or KTR3 [YBR205W] or KRE2 [YDR483W] or YUR1 [YJL139C] or KTR2 [YKR061W] or KTR5 [YNL029C] or KTR1 [YOR099W] or KTR6 [YPL053C]
   Note: model.S(604,171) curated (PR #222)

2. dolichol kinase
   CTP + dolichol + H+ -> CDP + dolichyl phosphate  (cytoplasm)
   Genes: SEC59 [YMR013C]
   Note: model.S(601,317) curated (PR #222)

3. dolichyl-phosphate D-mannosyltransferase
   dolichyl phosphate + GDP-alpha-D-mannose -> dolichyl D-mannosyl phosphate + GDP + H+  (cytoplasm)
   Genes: DPM1 [YPR183W]
   Note: model.S(601,318) curated (PR #222)

4. dolichyl-phosphate-mannose--protein mannosyltransferase
   dolichyl D-mannosyl phosphate -> dolichyl phosphate + mannan  (cytoplasm)
   Genes: (PMT2 [YAL023C] and PMT1 [YDL095W]) or PMT5 [YDL093W] or PMT4 [YJR143C] or PMT3 [YOR321W]
   Note: model.S(602,319) curated (PR #222)

5. dolichyl beta-D-glucosyl phosphate:D-Glc-alpha-(1->3)-D-Glc-alpha-(1->3)-D-Man-alpha-(1->2)-D-Man-alpha-(1->2)-D-Man-alpha-(1->3)-[D-Man-alpha-(1->2)-D-Man-alpha-(1->3)-[D-Man-alpha-(1->2)-D-Man-alpha-(1->6)]-D-Man-alpha-(1->6)]-D-Man-beta-(1->4)-D-GlcNAc-beta-(1->4)-D-GlcNAc-diphosphodolichol alpha-1,2-glucosyltransferase
   H+ + Dolichyl beta-D-glucosyl phosphate + G10599 <-> dolichyl phosphate + G00008  (cytoplasm)
   Genes: DIE2 [YGR227W]
   Note: added after new annotation (PR #142) | model.S(602,3618) curated (PR #222)

6. Alpha-1,2-mannosyltransferase ALG9 (EC 2.4.1.259) (EC 2.4.1.261) (Asparagine-linked glycosylation protein 9) (Dol-P-Man:Man(6)GlcNAc(2)-PP-Dol alpha-1,2-mannosyltransferase) (Dol-P-Man:Man(8)GlcNAc(2)-PP-Dol alpha-1,2-mannosyltransferase)
   dolichyl D-mannosyl phosphate + G10595 <-> dolichyl phosphate + G10596  (cytoplasm)
   Genes: ALG9 [YNL219C]
   Note: added after new annotation (PR #142) | model.S(602,3674) curated (PR #222)

7. Alpha-1,2-mannosyltransferase ALG9 (EC 2.4.1.259) (EC 2.4.1.261) (Asparagine-linked glycosylation protein 9) (Dol-P-Man:Man(6)GlcNAc(2)-PP-Dol alpha-1,2-mannosyltransferase) (Dol-P-Man:Man(8)GlcNAc(2)-PP-Dol alpha-1,2-mannosyltransferase)
   dolichyl D-mannosyl phosphate + G10597 <-> dolichyl phosphate + G00007  (cytoplasm)
   Genes: ALG9 [YNL219C]
   Note: added after new annotation (PR #142)

8. Dol-P-Man:Man(7)GlcNAc(2)-PP-Dol alpha-1,6-mannosyltransferase (EC 2.4.1.260) (Asparagine-linked glycosylation protein 12) (Dolichyl-P-Man:Man(7)GlcNAc(2)-PP-dolichyl-alpha-1,6-mannosyltransferase) (Extracellular mutant protein 39) (Mannosyltransferase ALG12)
   dolichyl D-mannosyl phosphate + G10596 <-> dolichyl phosphate + G10597  (cytoplasm)
   Genes: ALG12 [YNR030W]
   Note: added after new annotation (PR #142)

9. dolichyl beta-D-glucosyl phosphate:D-Man-alpha-(1->2)-D-Man-alpha-(1->2)-D-Man-alpha-(1->3)-[D-Man-alpha-(1->2)-D-Man-alpha-(1->3)-[D-Man-alpha-(1->2)-D-Man-alpha-(1->6)]-D-Man-alpha-(1->6)]-D-Man-beta-(1->4)-D-GlcNAc-beta-(1->4)-D-GlcNAc-diphosphodolichol alpha-1,3-glucosyltransferase
   H+ + Dolichyl beta-D-glucosyl phosphate + G00007 <-> dolichyl phosphate + G10598  (cytoplasm)
   Genes: ALG6 [YOR002W]
   Note: added after new annotation (PR #142) | model.S(602,3681) curated (PR #222)

10. dolichyl beta-D-glucosyl phosphate:D-Glc-alpha-(1->3)-D-Man-alpha-(1->2)-D-Man-alpha-(1->2)-D-Man-alpha-(1->3)-[D-Man-alpha-(1->2)-D-Man-alpha-(1->3)-[D-Man-alpha-(1->2)-D-Man-alpha-(1->6)]-D-Man-alpha-(1->6)]-D-Man-beta-(1->4)-D-GlcNAc-beta-(1->4)-D-GlcNAc-diphosphodolichol alpha-1,3-glucosyltransferase
   H+ + Dolichyl beta-D-glucosyl phosphate + G10598 <-> dolichyl phosphate + G10599  (cytoplasm)
   Genes: ALG8 [YOR067C]
   Note: added after new annotation (PR #142) | model.S(602,3682) curated (PR #222)

11. Mannosyl-oligosaccharide glucosidase (EC 3.2.1.106) (Processing A-glucosidase I) (Glucosidase I)
   H2O + G00009 <-> G00171 + D-glucose  (cytoplasm)
   Genes: CWH41 [YGL027C]
   Note: added after new annotation (PR #142)

12. Glucosidase 2 subunit alpha (EC 3.2.1.84) (Alpha-glucosidase II subunit alpha) (Glucosidase II subunit alpha) (Reversal of TOR2 lethality protein 2)
   H2O + G00171 <-> D-glucose + G00010  (cytoplasm)
   Genes: ROT2 [YBR229C]
   Note: added after new annotation (PR #142)

13. Glucosidase 2 subunit alpha (EC 3.2.1.84) (Alpha-glucosidase II subunit alpha) (Glucosidase II subunit alpha) (Reversal of TOR2 lethality protein 2)
   H2O + G00010 <-> D-glucose + G00011  (cytoplasm)
   Genes: ROT2 [YBR229C]
   Note: added after new annotation (PR #142)

14. Initiation-specific alpha-1,6-mannosyltransferase (EC 2.4.1.232) (Outer chain elongation protein 1)
   GDP-alpha-D-mannose + G10694 <-> H+ + GDP + G01813  (cytoplasm)
   Genes: OCH1 [YGL038C]
   Note: added after new annotation (PR #142)

15. Alpha-1,3/1,6-mannosyltransferase ALG2 (EC 2.4.1.132) (EC 2.4.1.257) (Asparagine-linked glycosylation protein 2) (GDP-Man:Man(1)GlcNAc(2)-PP-Dol alpha-1,3-mannosyltransferase) (GDP-Man:Man(1)GlcNAc(2)-PP-dolichol mannosyltransferase) (GDP-Man:Man(2)GlcNAc(2)-PP-Dol alpha-1,6-mannosyltransferase)
   GDP-alpha-D-mannose + G00003 <-> H+ + GDP + G00004  (cytoplasm)
   Genes: ALG2 [YGL065C]
   Note: added after new annotation (PR #142)

16. GDP-D-mannose:D-Man-alpha-(1->3)-D-Man-beta-(1->4)-D-GlcNAc-beta-(1->4)-D-GlcNAc-diphosphodolichol alpha-6-mannosyltransferase
   GDP-alpha-D-mannose + G00004 <-> H+ + GDP + G00005  (cytoplasm)
   Genes: ALG2 [YGL065C]
   Note: added after new annotation (PR #142)

17. GDP-mannose:glycolipid 1,2-alpha-D-mannosyltransferase
   2 GDP-alpha-D-mannose + G00005 <-> 2 H+ + 2 GDP + G10526  (cytoplasm)
   Genes: ALG11 [YNL048W]
   Note: added after new annotation (PR #142)

18. GDP-mannose:glycolipid 1,2-alpha-D-mannosyltransferase
   2 GDP-alpha-D-mannose + G10526 <-> 2 H+ + 2 GDP + G00006  (cytoplasm)
   Genes: ALG11 [YNL048W]
   Note: added after new annotation (PR #142)

Genes: KTR4, KTR3, KRE2, YUR1, KTR2, KTR5, KTR1, KTR6, SEC59, DPM1, PMT2, PMT1, PMT5, PMT4, PMT3, ROT2, CWH41, OCH1, ALG2, DIE2, ALG11, ALG9, ALG12, ALG6, ALG8

Subsystem: N-glycan biosynthesis